One subsystem of Diaphorobacter-nitroreducens (paromita98/RECONSTRUCTION-OF-GENOME-SCALE-METABOLIC-MODEL), a genome-scale metabolic model of Diaphorobacter nitroreducens: 33 reactions.

1. CDPdiacylglycerol:sn-glycerol-3-phosphate 3-phosphatidyltransferase, EC 2.7.8.5
   Glycerol-3-phosphate + CDP-diacylglycerol ⇌ CMP + Phosphatidylglycerophosphate  (cytosol)
   KEGG R01801; MetaNetX MNXR107179

2. Phosphatidylglycerophosphate phosphohydrolase, EC 3.1.3.27
   H2O + Phosphatidylglycerophosphate → Phosphate + H+ + Phosphatidylglycerol  (cytosol)
   KEGG R02029; MetaNetX MNXR107281

3. Phosphatidylglycerol phosphate phosphatase (Ecoli), EC 3.1.3.27
   H2O + Phosphatidylglycerophosphate → Phosphate + H+ + Phospatidylglycerol (Ecoli)  (cytosol)

4. Phosphatidylglycerol synthase (n-C12:0), EC 2.7.8.5
   Glycerol-3-phosphate + CDP-1,2-didodecanoylglycerol → CMP + Phosphatidylglycerophosphate didodecanoyl  (cytosol)

5. phosphatidylglycerol phosphate phosphatase (n-C14:0), EC 3.1.3.27
   H2O + Phosphatidylglycerophosphate didodecanoyl → Phosphate + H+ + Phosphatidylglycerol didodecanoyl  (cytosol)

6. Phosphatidylglycerol synthase (n-C14:0), EC 2.7.8.5
   Glycerol-3-phosphate + CDP-1,2-ditetradecanoylglycerol → CMP + Phosphatidylglycerophosphate ditetradecanoyl  (cytosol)

7. phosphatidylglycerol phosphate phosphatase (n-C14:0), EC 3.1.3.27
   H2O + Phosphatidylglycerophosphate ditetradecanoyl → Phosphate + H+ + Phosphatidylglycerol ditetradecanoyl  (cytosol)

8. Phosphatidylglycerol synthase (n-C14:1), EC 2.7.8.5
   Glycerol-3-phosphate + CDP-1,2-ditetradec-7-enoylglycerol → CMP + Phosphatidylglycerophosphate ditetradec-7-enoyl  (cytosol)

9. phosphatidylglycerol phosphate phosphatase (n-C14:1), EC 3.1.3.27
   H2O + Phosphatidylglycerophosphate ditetradec-7-enoyl → Phosphate + H+ + Phosphatidylglycerol ditetradec-7-enoyl  (cytosol)

10. Phosphatidylglycerol synthase (n-C16:0), EC 2.7.8.5
   Glycerol-3-phosphate + CDP-1,2-dihexadecanoylglycerol → CMP + Phosphatidylglycerophosphate dihexadecanoyl  (cytosol)

11. phosphatidylglycerol phosphate phosphatase (n-C16:0), EC 3.1.3.27
   H2O + Phosphatidylglycerophosphate dihexadecanoyl → Phosphate + H+ + Phosphatidylglycerol dihexadecanoyl  (cytosol)

12. Phosphatidylglycerol synthase (n-C16:1), EC 2.7.8.5
   Glycerol-3-phosphate + CDP-1,2-dihexadec-9-enoylglycerol → CMP + Phosphatidylglycerophosphate dihexadec-9-enoyl  (cytosol)

13. phosphatidylglycerol phosphate phosphatase (n-C16:1), EC 3.1.3.27
   H2O + Phosphatidylglycerophosphate dihexadec-9-enoyl → Phosphate + H+ + Phosphatidylglycerol dihexadec-9-enoyl  (cytosol)

14. Phosphatidylglycerol synthase (n-C18:0), EC 2.7.8.5
   Glycerol-3-phosphate + CDP-1,2-dioctadecanoylglycerol → CMP + Phosphatidylglycerophosphate dioctadecanoyl  (cytosol)

15. phosphatidylglycerol phosphate phosphatase (n-C18:0), EC 3.1.3.27
   H2O + Phosphatidylglycerophosphate dioctadecanoyl → Phosphate + H+ + Phosphatidylglycerol dioctadecanoyl  (cytosol)

16. Phosphatidylglycerol synthase (n-C18:1), EC 2.7.8.5
   Glycerol-3-phosphate + CDP-1,2-dioctadec-11-enoylglycerol → CMP + Phosphatidylglycerophosphate dioctadec-11-enoyl  (cytosol)

17. phosphatidylglycerol phosphate phosphatase (n-C18:1), EC 3.1.3.27
   H2O + Phosphatidylglycerophosphate dioctadec-11-enoyl → Phosphate + H+ + Phosphatidylglycerol dioctadec-11-enoyl  (cytosol)

18. isoheptadecanoyl-CDPdiacylglycerol:sn-glycerol-3-phosphate 3-phosphatidyltransferase, EC 2.7.8.5
   Glycerol-3-phosphate + CDP-1,2-diisoheptadecanoylglycerol ⇌ CMP + Diisoheptadecanoylphosphatidylglycerophosphate  (cytosol)

19. isoheptadecanoyl-Phosphatidylglycerophosphate phosphohydrolase, EC 3.1.3.27
   H2O + Diisoheptadecanoylphosphatidylglycerophosphate → Phosphate + H+ + Diisoheptadecanoylphosphatidylglycerol  (cytosol)

20. anteisoheptadecanoyl-CDPdiacylglycerol:sn-glycerol-3-phosphate 3-phosphatidyltransferase, EC 2.7.8.5
   Glycerol-3-phosphate + CDP-1,2-dianteisoheptadecanoylglycerol ⇌ CMP + Dianteisoheptadecanoylphosphatidylglycerophosphate  (cytosol)

21. anteisoheptadecanoyl-Phosphatidylglycerophosphate phosphohydrolase, EC 3.1.3.27
   H2O + Dianteisoheptadecanoylphosphatidylglycerophosphate → Phosphate + H+ + Dianteisoheptadecanoylphosphatidylglycerol  (cytosol)

22. isotetradecanoyl-CDPdiacylglycerol:sn-glycerol-3-phosphate 3-phosphatidyltransferase, EC 2.7.8.5
   Glycerol-3-phosphate + CDP-1,2-diisotetradecanoylglycerol ⇌ CMP + Diisotetradecanoylphosphatidylglycerophosphate  (cytosol)

23. isotetradecanoyl-Phosphatidylglycerophosphate phosphohydrolase, EC 3.1.3.27
   H2O + Diisotetradecanoylphosphatidylglycerophosphate → Phosphate + H+ + Diisotetradecanoylphosphatidylglycerol  (cytosol)

24. isopentadecanoyl-CDPdiacylglycerol:sn-glycerol-3-phosphate 3-phosphatidyltransferase, EC 2.7.8.5
   Glycerol-3-phosphate + CDP-1,2-diisopentadecanoylglycerol ⇌ CMP + Diisopentadecanoylphosphatidylglycerophosphate  (cytosol)

25. isopentadecanoyl-Phosphatidylglycerophosphate phosphohydrolase, EC 3.1.3.27
   H2O + Diisopentadecanoylphosphatidylglycerophosphate → Phosphate + H+ + Diisopentadecanoylphosphatidylglycerol  (cytosol)

26. anteisopentadecanoyl-CDPdiacylglycerol:sn-glycerol-3-phosphate 3-phosphatidyltransferase, EC 2.7.8.5
   Glycerol-3-phosphate + CDP-1,2-dianteisopentadecanoylglycerol ⇌ CMP + Dianteisopentadecanoylphosphatidylglycerophosphate  (cytosol)

27. anteisopentadecanoyl-Phosphatidylglycerophosphate phosphohydrolase, EC 3.1.3.27
   H2O + Dianteisopentadecanoylphosphatidylglycerophosphate → Phosphate + H+ + Dianteisopentadecanoylphosphatidylglycerol  (cytosol)

28. isohexadecanoyl-CDPdiacylglycerol:sn-glycerol-3-phosphate 3-phosphatidyltransferase, EC 2.7.8.5
   Glycerol-3-phosphate + CDP-1,2-diisohexadecanoylglycerol ⇌ CMP + Diisohexadecanoylphosphatidylglycerophosphate  (cytosol)

29. isohexadecanoyl-Phosphatidylglycerophosphate phosphohydrolase, EC 3.1.3.27
   H2O + Diisohexadecanoylphosphatidylglycerophosphate → Phosphate + H+ + Diisohexadecanoylphosphatidylglycerol  (cytosol)

30. PGP phosphatase, EC 3.1.3.27
   H2O + phosphatidylglycerolphosphate (1-oleoyl, 2-palmitoyl) → Phosphate + (2S)-2,3-dihydroxypropyl (2R)-2-(hexadecanoyloxy)-3-[(9Z)-octadec-9-enoyloxy]propyl phosphate  (cytosol)

31. phosphatidylglycerol phosphatase, EC 3.1.3.27
   H2O + phosphatidylglycerolphosphate (1,2-di-stearoyl) → Phosphate + phosphatidylglycerol (dioctadecanoyl, n-C18:0)  (cytosol)

32. phosphatidylglycerol phosphatase, EC 3.1.3.27
   H2O + 1,2-dipalmitoyl-phosphatidylglycerol-phosphate → Phosphate + (2R)-2,3-bis(hexadecanoyloxy)propyl (2S)-2,3-dihydroxypropyl phosphate  (cytosol)

33. phosphatidylglycerol phosphatase, EC 3.1.3.27
   H2O + Phosphatidylglycerophosphate (dihexadec-9-enoyl, n-C16:1) → Phosphate + phosphatidylglycerol (dihexadec-9-enoyl, n-C16:1)  (cytosol)

Subsystem: cardiolipin biosynthesis II